One subsystem of AGORA2 Streptococcus mutans TCI 125, a genome-scale metabolic model of Streptococcus mutans TCI 125, version 2.01: 6 reactions and 3 genes.

- 4-(cytidine 5-diphospho)-2-C-methyl-D-erythritol + ATP → 2-phospho-4-(cytidine 5-diphospho)-2-C-methyl-D-erythritol + ADP + H+ in the cytosol. 4-(cytidine 5-diphospho)-2-C-methyl-D-erythritol kinase (EC 2.7.1.148), encoded by K75_RS0108680.
- Farnesyl diphosphate + 3 Isopentenyl diphosphate → all-trans-Hexaprenyl diphosphate + 3 Diphosphate in the cytosol. Hexaprenyl-pyrophosphate-synthase (EC 2.5.1.83), no gene assigned.
- all-trans-Hexaprenyl diphosphate + Isopentenyl diphosphate → all-trans-Heptaprenyl diphosphate + Diphosphate in the cytosol. trans-hexaprenyltranstransferase (EC 2.5.1.30), no gene assigned.
- all-trans-Heptaprenyl diphosphate + Isopentenyl diphosphate → all-trans-Octaprenyl diphosphate + Diphosphate in the cytosol. all-trans-Heptaprenyltransferase (EC 2.5.1.90), no gene assigned.
- Dimethylallyl diphosphate + Leachianone G ⇌ Diphosphate + Sophoraflavanone G in the cytosol. dimethylallyl-diphosphate:leachianone-G 2-dimethylallyltransferase, encoded by K75_RS0106475.
- H2O + O2 + Prenyl-L-cysteine → L-cysteine + Hydrogen peroxide + Prenal in the cytosol. S-prenyl-L-cysteine:oxygen oxidoreductase, encoded by msrA.

Subsystem: Terpenoid backbone biosynthesis